Cardiolipin Biosynthesis CL(20:3(11Z,14Z,17Z)/20:5(5Z,8Z,11Z,14Z,17Z)/18:2(9Z,12Z)/20:5(5Z,8Z,11Z,14Z,17Z)) (SMP0337673)

Organism: Mus musculus
Category: Metabolite Pathway / Metabolic

Description
Cardiolipin (CL) is an important component of the inner mitochondrial membrane where it constitutes about 20% of the total lipid composition. It is essential for the optimal function of numerous enzymes that are involved in mitochondrial energy metabolism (Wikipedia). Cardiolipin biosynthesis occurs mainly in the mitochondria, but there also exists an alternative synthesis route for CDP-diacylglycerol that takes place in the endoplasmic reticulum. This second route may supplement this pathway. All membrane-localized enzymes are coloured dark green in the image. First, dihydroxyacetone phosphate (or glycerone phosphate) from glycolysis is used by the cytosolic enzyme glycerol-3-phosphate dehydrogenase [NAD(+)] to synthesize sn-glycerol 3-phosphate. Second, the mitochondrial outer membrane enzyme glycerol-3-phosphate acyltransferase esterifies an acyl-group to the sn-1 position of sn-glycerol 3-phosphate to form 1-acyl-sn-glycerol 3-phosphate (lysophosphatidic acid or LPA). Third, the enzyme 1-acyl-sn-glycerol-3-phosphate acyltransferase converts LPA into phosphatidic acid (PA or 1,2-diacyl-sn-glycerol 3-phosphate) by esterifying an acyl-group to the sn-2 position of the glycerol backbone. PA is then transferred to the inner mitochondrial membrane to continue cardiolipin synthesis. Fourth, magnesium-dependent phosphatidate cytidylyltransferase catalyzes the conversion of PA into CDP-diacylglycerol. Fifth, CDP-diacylglycerol--glycerol-3-phosphate 3-phosphatidyltransferase synthesizes phosphatidylglycerophosphate (PGP). Sixth, phosphatidylglycerophosphatase and protein-tyrosine phosphatase dephosphorylates PGP to form phosphatidylglycerol (PG). Last, cardiolipin synthase catalyzes the synthesis of cardiolipin by transferring a phosphatidyl group from a second CDP-diacylglycerol to PG. It requires a divalent metal cation cofactor.

Reactions among these elements
1. Dihydroxyacetone phosphate + NADH => Glycerol 3-phosphate + NAD; enzyme: Glycerol-3-phosphate dehydrogenase [NAD(+)], cytoplasmic (Gpd1)

Proteins
Glycerol-3-phosphate dehydrogenase [NAD(+)], cytoplasmic (Gpd1, P13707); Glycerol-3-phosphate dehydrogenase [NAD(+)], cytoplasmic (Gpd1, Q5DTS5); 1-Acyl-sn-glycerol-3-phosphate acyltransferase epsilon (Agpat5, Q9D1E8); 1-acyl-sn-glycerol-3-phosphate acyltransferase epsilon (Agpat5, Q8CGN6); Phosphatidate cytidylyltransferase 2 (Cds2, Q99L43); Phosphatidate cytidylyltransferase 2 (Cds2, Q6NSU1); CDP-diacylglycerol--glycerol-3-phosphate 3-phosphatidyltransferase, mitochondrial (Pgs1, Q8BHF7); CDP-diacylglycerol--glycerol-3-phosphate 3-phosphatidyltransferase, mitochondrial (Pgs1, Q8R4R7); Phosphatidylglycerophosphatase and protein-tyrosine phosphatase 1 (Ptpmt1, Q66GT5); Phosphatidylglycerophosphatase and protein-tyrosine phosphatase 1 (Ptpmt1, Q9D622); Glycerol-3-phosphate acyltransferase; Cardiolipin synthase

Genes in the diagram
Gpam, Crls1

Metabolites
CDP-DG(18:2(9Z,12Z)/20:5(5Z,8Z,11Z,14Z,17Z)); Coenzyme A; Cytidine monophosphate; Cytidine triphosphate; Dihydroxyacetone phosphate; Eicosapentaenoyl-CoA; Eicosatrienoyl-CoA; Glycerol 3-phosphate; Hydrogen Ion; NAD; NADH; PG(16:0/16:0); Phosphate; Pyrophosphate; Water

References
PMID 3027100, PMID 3755721, PMID 3015943, PMID 1721057, PMID 16682971, PMID 16141072